Pathway: Peroxisome - Streptococcus pyogenes MGAS1882 (serotype M59)
KEGG pathway stx04146
Organism: Streptococcus pyogenes MGAS1882 (serotype M59) (Prokaryotes > Bacteria > Bacilli > Streptococcus)
Projected from a reference pathway through KEGG orthologs, so not all of it need apply to this organism.
Only part of this genome's gene assignments is listed here.
Class: Cellular Processes > Transport and catabolism

Peroxisomes are essential organelles that play a key role in redox signalling and lipid homeostasis. They contribute to many crucial metabolic processes such as fatty acid oxidation, biosynthesis of ether lipids and free radical detoxification. The biogenesis of peroxisomes starts with the early peroxins PEX3, PEX16 and PEX19 and proceeds via several steps. The import of membrane proteins into peroxisomes needs PEX19 for recognition, targeting and insertion via docking at PEX3. Matrix proteins in the cytosol are recognized by peroxisomal targeting signals (PTS) and transported to the docking complex at the peroxisomal membrane. Peroxisomes' deficiencies lead to severe and often fatal inherited peroxisomal disorders (PD). PDs are usually classified in two groups. The first group is disorders of peroxisome biogenesis which include Zellweger syndrome, and the second group is single peroxisomal enzyme deficiencies.

Genes:
mvaK1 (MGAS1882_0703): mevalonate kinase protein (1) MvaK1 [K00869; EC 2.7.1.36]
sodA (MGAS1882_1079): superoxide dismutase, Fe-Mn family [K04564; EC 1.15.1.1]
